L-ornithine biosynthesis II in an organism or community that the file does not name
Subsystem of BPE_RA10 (Devlin-Moyer/macaw), a genome-scale metabolic model of an organism or community that the file does not name. It holds 3 reactions and 4 genes.

reaction | equation | compartment | EC | gene rule | PMID
ORNITHINE-GLU-AMINOTRANSFERASE-RXN: ornithine aminotransferase;ornithine delta-aminotransferase;ornithine-delta-aminotransferase;ornithine delta-transaminase | 2-oxoglutarate + L-ornithine <=> L-glutamate + L-glutamate-5-semialdehyde | system | 2.6.1.13 | BP0539 or BP3539 | -
GLUTKIN-RXN: glutamate 5-kinase;gamma-glutamyl kinase | ATP + L-glutamate => ADP + gamma-L-glutamyl 5-phosphate | system | 2.7.2.11 | BP0746 | -
GLUTSEMIALDEHYDROG-RXN: glutamate-5-semialdehyde dehydrogenase;gamma-glutamyl phosphate reductase | gamma-L-glutamyl 5-phosphate + NADPH + H+ => L-glutamate-5-semialdehyde + NADP+ + phosphate | system | 1.2.1.41 | BP2041 | -